Pathway: Biosynthesis of cofactors - Mus pahari (shrew mouse)
KEGG pathway mpah01240
Organism: Mus pahari (shrew mouse) (Eukaryotes > Animals > Mammals > Rodents)
Projected from a reference pathway through KEGG orthologs, so not all of it need apply to this organism.
Class: Pathway map

Heme biosynthesis, animals and fungi, glycine => heme (module M00868, complete in this genome):
(1) Glycine => 5-Aminolevulinate. Succinyl-CoA + Glycine <=> 5-Aminolevulinate + CoA + CO2 (R00830, EC 2.3.1.37). Catalysed by 5-aminolevulinate synthase: Alas2 (110313393), Alas1 (110327340).
(2) 5-Aminolevulinate => Porphobilinogen. 2 5-Aminolevulinate <=> Porphobilinogen + 2 H2O (R00036, EC 4.2.1.24). Catalysed by porphobilinogen synthase: Alad (110323119).
(3) Porphobilinogen => Hydroxymethylbilane. 4 Porphobilinogen + H2O <=> Hydroxymethylbilane + 4 Ammonia (R00084, EC 2.5.1.61). Catalysed by hydroxymethylbilane synthase: Hmbs (110327613).
(4) Hydroxymethylbilane => Uroporphyrinogen III. Hydroxymethylbilane <=> Uroporphyrinogen III + H2O (R03165, EC 4.2.1.75). Catalysed by uroporphyrinogen-III synthase: Uros (110328355).
(5) Uroporphyrinogen III => Coproporphyrinogen III. Uroporphyrinogen III <=> Coproporphyrinogen III + 4 CO2 (R03197, EC 4.1.1.37). Catalysed by uroporphyrinogen decarboxylase: Urod (110322852).
(6) Coproporphyrinogen III => Protoporphyrinogen IX. Coproporphyrinogen III + Oxygen <=> Protoporphyrinogen IX + 2 CO2 + 2 H2O (R03220, EC 1.3.3.3). Catalysed by coproporphyrinogen III oxidase: Cpox (110329867).
(7) Protoporphyrinogen IX => Protoporphyrin. Protoporphyrinogen IX + 3 Oxygen <=> Protoporphyrin + 3 Hydrogen peroxide (R03222, EC 1.3.3.4). Catalysed by protoporphyrinogen/coproporphyrinogen III oxidase: Ppox (110321726).
(8) Protoporphyrin => Heme. Protoporphyrin + Fe2+ <=> Heme + 2 H+ (R00310, EC 4.98.1.1). Catalysed by protoporphyrin/coproporphyrin ferrochelatase: Fech (110333084).

NAD biosynthesis, tryptophan => quinolinate => NAD (module M00912, complete in this genome):
(1) L-Tryptophan => L-Formylkynurenine. L-Tryptophan + Oxygen <=> L-Formylkynurenine (R00678, EC 1.13.11.11, 1.13.11.52). Catalysed by tryptophan 2,3-dioxygenase: Tdo2 (110320615); indoleamine 2,3-dioxygenase: Ido1 (110337001), Ido2 (110337123).
(2) L-Formylkynurenine => L-Kynurenine. L-Formylkynurenine + H2O <=> Formate + L-Kynurenine (R01959, EC 3.5.1.9). Catalysed by arylformamidase: Afmid (110332394).
(3) L-Kynurenine => 3-Hydroxy-L-kynurenine. L-Kynurenine + Oxygen + NADPH + H+ <=> 3-Hydroxy-L-kynurenine + NADP+ + H2O (R01960, EC 1.14.13.9). Catalysed by kynurenine 3-monooxygenase: Kmo (110322302).
(4) 3-Hydroxy-L-kynurenine => 3-Hydroxyanthranilate. 3-Hydroxy-L-kynurenine + H2O <=> 3-Hydroxyanthranilate + L-Alanine (R02668, EC 3.7.1.3). Catalysed by kynureninase: Kynu (110318887).
(5) 3-Hydroxyanthranilate => 2-Amino-3-carboxymuconate semialdehyde. 3-Hydroxyanthranilate + Oxygen <=> 2-Amino-3-carboxymuconate semialdehyde (R02665, EC 1.13.11.6). Catalysed by 3-hydroxyanthranilate 3,4-dioxygenase: Haao (110335836).
(6) 2-Amino-3-carboxymuconate semialdehyde => Quinolinate. Quinolinate + H2O <=> 2-Amino-3-carboxymuconate semialdehyde (R04293). Non-enzymatic.
(7) Quinolinate => Nicotinate D-ribonucleotide. Nicotinate D-ribonucleotide + Diphosphate + CO2 <=> Quinolinate + 5-Phospho-alpha-D-ribose 1-diphosphate (R03348, EC 2.4.2.19). Catalysed by nicotinate-nucleotide pyrophosphorylase (carboxylating): Qprt (110336387).
(8) Nicotinate D-ribonucleotide => Deamino-NAD+. ATP + Nicotinate D-ribonucleotide <=> Diphosphate + Deamino-NAD+ (R03005, EC 2.7.7.1, 2.7.7.18). Catalysed by nicotinamide mononucleotide adenylyltransferase: Nmnat2 (110322159), Nmnat1 (110322982), Nmnat3 (110328276).
(9) Deamino-NAD+ => NAD+. ATP + Deamino-NAD+ + L-Glutamine + H2O <=> AMP + Diphosphate + NAD+ + L-Glutamate (R00257, EC 6.3.5.1). Catalysed by NAD+ synthase (glutamine-hydrolysing): Nadsyn1 (110325216).

Ubiquinone biosynthesis, eukaryotes, 4-hydroxybenzoate + polyprenyl-PP => ubiquinone (module M00128, complete in this genome):
(1) 4-Hydroxybenzoate + all-trans-Polyprenyl diphosphate => 4-Hydroxy-3-polyprenylbenzoate. all-trans-Polyprenyl diphosphate + 4-Hydroxybenzoate <=> 4-Hydroxy-3-polyprenylbenzoate + Diphosphate (R05000, EC 2.5.1.39). Catalysed by 4-hydroxybenzoate polyprenyltransferase: Coq2 (110330705).
(2) 4-Hydroxy-3-polyprenylbenzoate => 3,4-Dihydroxy-5-polyprenylbenzoate. 4-Hydroxy-3-polyprenylbenzoate + 2 Reduced [2Fe-2S] ferredoxin + Oxygen + 2 H+ <=> 3,4-Dihydroxy-5-polyprenylbenzoate + 2 Oxidized [2Fe-2S] ferredoxin + H2O (R08770, EC 1.14.15.45). Catalysed by 4-hydroxy-3-polyprenylbenzoate 5-hydroxylase / 2-methoxy-6-polyprenylphenol 4-hydroxylase: Coq6 (110324874).
(3) 3,4-Dihydroxy-5-polyprenylbenzoate => 3-Methoxy-4-hydroxy-5-polyprenylbenzoate. 3,4-Dihydroxy-5-polyprenylbenzoate + S-Adenosyl-L-methionine <=> 3-Methoxy-4-hydroxy-5-polyprenylbenzoate + S-Adenosyl-L-homocysteine (R08771, EC 2.1.1.114). Catalysed by polyprenyldihydroxybenzoate methyltransferase / 3-demethylubiquinol 3-O-methyltransferase: Coq3 (110338896).
(4) 3-Methoxy-4-hydroxy-5-polyprenylbenzoate => 2-Polyprenyl-6-methoxyphenol. 3-Methoxy-4-hydroxy-5-polyprenylbenzoate <=> 2-Polyprenyl-6-methoxyphenol + CO2 (R08772, EC 4.1.1.130). Catalysed by 4-hydroxy-3-methoxy-5-polyprenylbenzoate decarboxylase: Coq4 (110319056).
(5) 2-Polyprenyl-6-methoxyphenol => 2-Methoxy-6-all-trans-polyprenyl-1,4-benzoquinol. 2-Polyprenyl-6-methoxyphenol + 2 Reduced [2Fe-2S] ferredoxin + Oxygen + 2 H+ <=> 2-Methoxy-6-all-trans-polyprenyl-1,4-benzoquinol + 2 Oxidized [2Fe-2S] ferredoxin + H2O (R13426, EC 1.14.15.46). Catalysed by 4-hydroxy-3-polyprenylbenzoate 5-hydroxylase / 2-methoxy-6-polyprenylphenol 4-hydroxylase: Coq6.
(6) 2-Methoxy-6-all-trans-polyprenyl-1,4-benzoquinol => 5-Methoxy-2-methyl-3-(all-trans-polyprenyl)benzene-1,4-diol. S-Adenosyl-L-methionine + 2-Methoxy-6-all-trans-polyprenyl-1,4-benzoquinol <=> S-Adenosyl-L-homocysteine + 5-Methoxy-2-methyl-3-(all-trans-polyprenyl)benzene-1,4-diol (R09737, EC 2.1.1.201). Catalysed by 2-methoxy-6-polyprenyl-1,4-benzoquinol methylase: Coq5 (110313123).
(7) 5-Methoxy-2-methyl-3-(all-trans-polyprenyl)benzene-1,4-diol => 2-Polyprenyl-3-methyl-6-methoxy-1,4-benzoquinone. Reaction R13456. No gene is listed for this step.
(8) 2-Polyprenyl-3-methyl-6-methoxy-1,4-benzoquinone => 2-Polyprenyl-3-methyl-5-hydroxy-6-methoxy-1,4-benzoquinone. 2-Polyprenyl-3-methyl-6-methoxy-1,4-benzoquinone + NADH + Oxygen <=> 2-Polyprenyl-3-methyl-5-hydroxy-6-methoxy-1,4-benzoquinone + NAD+ + H2O (R13408, EC 1.14.13.253). Catalysed by 3-demethoxyubiquinone 3-hydroxylase (NADH): Coq7 (110329695).
(9) 2-Polyprenyl-3-methyl-5-hydroxy-6-methoxy-1,4-benzoquinone => Ubiquinone. 2-Polyprenyl-3-methyl-5-hydroxy-6-methoxy-1,4-benzoquinone + S-Adenosyl-L-methionine <=> Ubiquinone + S-Adenosyl-L-homocysteine (R08781, EC 2.1.1.64). Catalysed by polyprenyldihydroxybenzoate methyltransferase / 3-demethylubiquinol 3-O-methyltransferase: Coq3.

Ascorbate biosynthesis, animals, glucose-1P => ascorbate (module M00129, complete in this genome):
(1) D-Glucose 1-phosphate => UDP-glucose. UTP + D-Glucose 1-phosphate <=> Diphosphate + UDP-glucose (R00289, EC 2.7.7.9). Catalysed by UTP--glucose-1-phosphate uridylyltransferase: Ugp2 (110330680).
(2) UDP-glucose => UDP-glucuronate. UDP-glucose + H2O + 2 NAD+ <=> UDP-glucuronate + 2 NADH + 2 H+ (R00286, EC 1.1.1.22). Catalysed by UDPglucose 6-dehydrogenase: Ugdh (110330389).
(3) UDP-glucuronate => beta-D-Glucuronoside. UDP-glucuronate + ROH <=> UDP + beta-D-Glucuronoside (R01383, EC 2.4.1.17). Catalysed by glucuronosyltransferase: 110314749, 110314750, 110314791, 110314880, 110315628, 110322609, 110330272, 110330325, 110330329, 110330368, 110330401, 110330746.
(4) beta-D-Glucuronoside => D-Glucuronate. H2O + beta-D-Glucuronoside <=> D-Glucuronate + Alcohol (R01478, EC 3.2.1.31). Catalysed by beta-glucuronidase: Gusb (110339056).
(5) D-Glucuronate => L-Gulonate. L-Gulonate + NADP+ <=> D-Glucuronate + NADPH + H+ (R01481, EC 1.1.1.2). Catalysed by alcohol dehydrogenase (NADP+): Akr1a1 (110322723).
(6) L-Gulonate => L-Gulono-1,4-lactone. L-Gulono-1,4-lactone + H2O <=> L-Gulonate (R02933, EC 3.1.1.17). Catalysed by gluconolactonase: Rgn (110313911).
(7) L-Gulono-1,4-lactone => Ascorbate. L-Gulono-1,4-lactone + Oxygen <=> L-xylo-Hexulonolactone + Hydrogen peroxide (R03184, EC 1.1.3.8). Catalysed by L-gulonolactone oxidase: 110325590. Then: Ascorbate <=> L-xylo-Hexulonolactone (R00647). Non-enzymatic. Alternatively: L-Gulono-1,4-lactone + Oxygen <=> Ascorbate + Hydrogen peroxide (R10053, EC 1.1.3.8). Catalysed by L-gulonolactone oxidase: 110325590.

Adenine ribonucleotide biosynthesis, IMP => ADP,ATP (module M00049, complete in this genome):
(1) IMP => N6-(1,2-Dicarboxyethyl)-AMP. GTP + IMP + L-Aspartate <=> GDP + Orthophosphate + N6-(1,2-Dicarboxyethyl)-AMP (R01135, EC 6.3.4.4). Catalysed by adenylosuccinate synthase: Adss2 (110321725), Adss1 (110324351).
(2) N6-(1,2-Dicarboxyethyl)-AMP => AMP. N6-(1,2-Dicarboxyethyl)-AMP <=> Fumarate + AMP (R01083, EC 4.3.2.2). Catalysed by adenylosuccinate lyase: Adsl (110334688).
(3) AMP => ADP. ATP + AMP <=> 2 ADP (R00127, EC 2.7.4.3). Catalysed by adenylate kinase: Ak1 (110318769), Ak8 (110319182), Ak5 (110320440), Ak4 (110323081), Ak2 (110323215), Ak7 (110324856), 110335474; adenylate kinase: Ak6 (110328836); adenylate/nucleoside-diphosphate kinase: Ak9 (110326724). Alternatively: Nucleoside triphosphate + AMP <=> NDP + ADP (R00333, EC 2.7.4.10). Catalysed by nucleoside-triphosphate--adenylate kinase: Ak3 (110318595).
(4) ADP => ATP. ATP + NDP <=> ADP + Nucleoside triphosphate (R00331, EC 2.7.4.6). Catalysed by nucleoside-diphosphate kinase: Nme7 (110321496), 110325635, Nme6 (110328147), 110329056, 110331266, Nme3 (110338000), Nme4 (110338177); adenylate/nucleoside-diphosphate kinase: Ak9.

Pyrimidine ribonucleotide biosynthesis, UMP => UDP/UTP,CDP/CTP (module M00052, complete in this genome):
(1) UMP <=> UDP. ATP + UMP <=> ADP + UDP (R00158, EC 2.7.4.14). Catalysed by UMP-CMP kinase: Cmpk1 (110323387); UMP-CMP kinase 2, mitochondrial: Cmpk2 (110324821).
(2) UDP <=> UTP. ATP + UDP <=> ADP + UTP (R00156, EC 2.7.4.6). Catalysed by nucleoside-diphosphate kinase: Nme7, 110325635, Nme6, 110329056, 110331266, Nme3, Nme4; adenylate/nucleoside-diphosphate kinase: Ak9.
(3) UTP => CTP. ATP + UTP + Ammonia <=> ADP + Orthophosphate + CTP (R00571, EC 6.3.4.2). Catalysed by CTP synthase: Ctps2 (110313405), Ctps1 (110322824). Alternatively: ATP + UTP + L-Glutamine + H2O <=> ADP + Orthophosphate + CTP + L-Glutamate (R00573, EC 6.3.4.2). Catalysed by CTP synthase: Ctps2, Ctps1.
(4) CTP <=> CDP. ATP + CDP <=> ADP + CTP (R00570, EC 2.7.4.6). Catalysed by nucleoside-diphosphate kinase: Nme7, 110325635, Nme6, 110329056, 110331266, Nme3, Nme4; adenylate/nucleoside-diphosphate kinase: Ak9.

C1-unit interconversion, eukaryotes (module M00141, complete in this genome):
(1) Tetrahydrofolate => 5,10-Methylenetetrahydrofolate. 5,10-Methylenetetrahydrofolate + Glycine + H2O <=> Tetrahydrofolate + L-Serine (R00945, EC 2.1.2.1). Catalysed by glycine hydroxymethyltransferase: Shmt2 (110326232), Shmt1 (110331359).
(2) 5,10-Methylenetetrahydrofolate <=> 5,10-Methenyltetrahydrofolate. 5,10-Methylenetetrahydrofolate + NADP+ <=> 5,10-Methenyltetrahydrofolate + NADPH (R01220, EC 1.5.1.5). Catalysed by methylenetetrahydrofolate dehydrogenase (NADP+) / methenyltetrahydrofolate cyclohydrolase / formyltetrahydrofolate synthetase: Mthfd1 (110324943). Alternatively: 5,10-Methylenetetrahydrofolate + NAD+ <=> 5,10-Methenyltetrahydrofolate + NADH (R01218, EC 1.5.1.15). Catalysed by methylenetetrahydrofolate dehydrogenase(NAD+) / 5,10-methenyltetrahydrofolate cyclohydrolase: Mthfd2 (110316109), Mthfd2l (110330651).
(3) 5,10-Methenyltetrahydrofolate <=> 10-Formyltetrahydrofolate. 5,10-Methenyltetrahydrofolate + H2O <=> 10-Formyltetrahydrofolate + H+ (R01655, EC 3.5.4.9). Catalysed by methylenetetrahydrofolate dehydrogenase (NADP+) / methenyltetrahydrofolate cyclohydrolase / formyltetrahydrofolate synthetase: Mthfd1; methylenetetrahydrofolate dehydrogenase(NAD+) / 5,10-methenyltetrahydrofolate cyclohydrolase: Mthfd2, Mthfd2l.
(4) 10-Formyltetrahydrofolate => Tetrahydrofolate. Tetrahydrofolate + Formate + ATP <=> ADP + Orthophosphate + 10-Formyltetrahydrofolate (R00943, EC 6.3.4.3). Catalysed by methylenetetrahydrofolate dehydrogenase (NADP+) / methenyltetrahydrofolate cyclohydrolase / formyltetrahydrofolate synthetase: Mthfd1; monofunctional C1-tetrahydrofolate synthase, mitochondrial: Mthfd1l (110337874).

Coenzyme A biosynthesis, pantothenate => CoA (module M00120, complete in this genome):
(1) Pantothenate => D-4'-Phosphopantothenate. ATP + Pantothenate <=> ADP + D-4'-Phosphopantothenate (R03018, EC 2.7.1.33). Catalysed by type II pantothenate kinase: Pank2 (110318536), Pank1 (110320914), Pank3 (110331557).
(2) D-4'-Phosphopantothenate => (R)-4'-Phosphopantothenoyl-L-cysteine. ATP + D-4'-Phosphopantothenate + L-Cysteine <=> AMP + Diphosphate + (R)-4'-Phosphopantothenoyl-L-cysteine (R04230, EC 6.3.2.51). Catalysed by phosphopantothenate---cysteine ligase (ATP): Ppcs (110323533).
(3) (R)-4'-Phosphopantothenoyl-L-cysteine => Pantetheine 4'-phosphate. (R)-4'-Phosphopantothenoyl-L-cysteine <=> Pantetheine 4'-phosphate + CO2 (R03269, EC 4.1.1.36). Catalysed by phosphopantothenoylcysteine decarboxylase: Ppcdc (110327952).
(4) Pantetheine 4'-phosphate => Dephospho-CoA. ATP + Pantetheine 4'-phosphate <=> Diphosphate + Dephospho-CoA (R03035, EC 2.7.7.3). Catalysed by phosphopantetheine adenylyltransferase / dephospho-CoA kinase: Coasy (110331632).
(5) Dephospho-CoA => CoA. ATP + Dephospho-CoA <=> ADP + CoA (R00130, EC 2.7.1.24). Catalysed by phosphopantetheine adenylyltransferase / dephospho-CoA kinase: Coasy.

Molybdenum cofactor biosynthesis, GTP => molybdenum cofactor (module M00880, complete in this genome):
(1) GTP => (8S)-3',8-Cyclo-7,8-dihydroguanosine 5'-triphosphate. GTP + S-Adenosyl-L-methionine + Reduced acceptor <=> (8S)-3',8-Cyclo-7,8-dihydroguanosine 5'-triphosphate + 5'-Deoxyadenosine + L-Methionine + Acceptor (R09394, EC 4.1.99.22). Catalysed by GTP 3',8-cyclase / cyclic pyranopterin monophosphate synthase: Mocs1 (110335456).
(2) (8S)-3',8-Cyclo-7,8-dihydroguanosine 5'-triphosphate => Precursor Z. (8S)-3',8-Cyclo-7,8-dihydroguanosine 5'-triphosphate + H2O <=> Precursor Z + Diphosphate (R11372, EC 4.6.1.17). Catalysed by GTP 3',8-cyclase / cyclic pyranopterin monophosphate synthase: Mocs1.
(3) Precursor Z => Molybdopterin. Precursor Z + 2 Thiocarboxy-[sulfur-carrier protein] <=> Molybdopterin + 2 Sulfur-carrier protein (R09395, EC 2.8.1.12). Catalysed by molybdopterin synthase catalytic subunit: Mocs2 (110329041).
(4) Molybdopterin => Adenylated molybdopterin. ATP + Molybdopterin <=> Diphosphate + Adenylated molybdopterin (R09726, EC 2.7.7.75). Catalysed by gephyrin: Gphn (110324199).
(5) Adenylated molybdopterin => Molybdoenzyme molybdenum cofactor. Adenylated molybdopterin + Molybdate <=> Molybdoenzyme molybdenum cofactor + AMP + H2O (R09735, EC 2.10.1.1). Catalysed by gephyrin: Gphn.

Lipoic acid biosynthesis, animals and bacteria, octanoyl-ACP => dihydrolipoyl-H => dihydrolipoyl-E2 (module M00883, complete in this genome):
(1) Octanoyl-[acp] => [Glycine cleavage system H]-N6-octanoyl-L-lysine. Octanoyl-[acp] + Glycine cleavage system H <=> [Glycine cleavage system H]-N6-octanoyl-L-lysine + Acyl-carrier protein (R12428, EC 2.3.1.181). Catalysed by lipoyl(octanoyl) transferase 2: Lipt2 (110335369).
(2) [Glycine cleavage system H]-N6-octanoyl-L-lysine => Dihydrolipoylprotein. [Glycine cleavage system H]-N6-octanoyl-L-lysine + [Fe-S] cluster scaffold protein carrying a [4Fe-4S]2+ cluster + 2 S-Adenosyl-L-methionine + 2 Reduced [2Fe-2S] ferredoxin + 8 H+ <=> Dihydrolipoylprotein + [Fe-S] cluster scaffold protein + 2 Hydrogen sulfide + 4 Fe2+ + 2 L-Methionine + 2 5'-Deoxyadenosine + 2 Oxidized [2Fe-2S] ferredoxin (R12424, EC 2.8.1.8). Catalysed by lipoyl synthase: Lias (110330581).
(3) Dihydrolipoylprotein => Enzyme N6-(dihydrolipoyl)lysine. Dihydrolipoylprotein + Lipoyl-carrier protein E2 <=> Glycine cleavage system H + Enzyme N6-(dihydrolipoyl)lysine (R12432, EC 2.3.1.204). Catalysed by lipoyltransferase 1: Lipt1 (110321880).

Glutathione biosynthesis, glutamate => glutathione (module M00118, complete in this genome):
(1) L-Glutamate => gamma-L-Glutamyl-L-cysteine. ATP + L-Glutamate + L-Cysteine <=> ADP + Orthophosphate + gamma-L-Glutamyl-L-cysteine (R00894, EC 6.3.2.2). Catalysed by glutamate---cysteine ligase catalytic subunit: Gclc (110327193); glutamate---cysteine ligase regulatory subunit: Gclm (110320336).
(2) gamma-L-Glutamyl-L-cysteine => Glutathione. ATP + gamma-L-Glutamyl-L-cysteine + Glycine <=> ADP + Orthophosphate + Glutathione (R00497, EC 6.3.2.3). Catalysed by glutathione synthase: Gss (110318605).

De novo pyrimidine biosynthesis, glutamine (+ PRPP) => UMP (module M00051, partly present):
(1) L-Glutamine => Carbamoyl phosphate. 2 ATP + L-Glutamine + HCO3- + H2O <=> 2 ADP + Orthophosphate + L-Glutamate + Carbamoyl phosphate (R00575, EC 6.3.5.5). Catalysed by carbamoyl-phosphate synthase / aspartate carbamoyltransferase / dihydroorotase: Cad (110324844).
(2) Carbamoyl phosphate => N-Carbamoyl-L-aspartate. Carbamoyl phosphate + L-Aspartate <=> Orthophosphate + N-Carbamoyl-L-aspartate (R01397, EC 2.1.3.2). Catalysed by carbamoyl-phosphate synthase / aspartate carbamoyltransferase / dihydroorotase: Cad.
(3) N-Carbamoyl-L-aspartate => (S)-Dihydroorotate. (S)-Dihydroorotate + H2O <=> N-Carbamoyl-L-aspartate (R01993, EC 3.5.2.3). Catalysed by carbamoyl-phosphate synthase / aspartate carbamoyltransferase / dihydroorotase: Cad.
(4) (S)-Dihydroorotate => Orotate. (S)-Dihydroorotate + Quinone <=> Orotate + Hydroquinone (R01868, EC 1.3.5.2). Catalysed by dihydroorotate dehydrogenase: Dhodh (110337509).
(5) Orotate + 5-Phospho-alpha-D-ribose 1-diphosphate => Orotidine 5'-phosphate. Orotidine 5'-phosphate + Diphosphate <=> Orotate + 5-Phospho-alpha-D-ribose 1-diphosphate (R01870, EC 2.4.2.10). Catalysed by uridine monophosphate synthetase: Umps (110329597).
(6) Orotidine 5'-phosphate => UMP. Orotidine 5'-phosphate <=> UMP + CO2 (R00965, EC 4.1.1.23). Catalysed by uridine monophosphate synthetase: Umps.

Heme biosynthesis, bacteria, glutamyl-tRNA => coproporphyrin III => heme (module M00926, partly present):
(1) L-Glutamyl-tRNA(Glu) => (S)-4-Amino-5-oxopentanoate. Reaction R04109. No gene is listed for this step.
(2) (S)-4-Amino-5-oxopentanoate => 5-Aminolevulinate. Reaction R02272. No gene is listed for this step.
(3) 5-Aminolevulinate => Porphobilinogen. Reaction R00036 (Alad), as in step 2 of module M00868.
(4) Porphobilinogen => Hydroxymethylbilane. Reaction R00084 (Hmbs), as in step 3 of module M00868.
(5) Hydroxymethylbilane => Uroporphyrinogen III. Reaction R03165 (Uros), as in step 4 of module M00868.
(6) Uroporphyrinogen III => Coproporphyrinogen III. Reaction R03197 (Urod), as in step 5 of module M00868.
(7) Coproporphyrinogen III => Coproporphyrin III. Coproporphyrinogen III + 3 Oxygen <=> Coproporphyrin III + 3 Hydrogen peroxide (R04178, EC 1.3.3.15). Catalysed by protoporphyrinogen/coproporphyrinogen III oxidase: Ppox.
(8) Coproporphyrin III => Fe-coproporphyrin III. Fe-coproporphyrin III + 2 H+ <=> Coproporphyrin III + Fe2+ (R11329, EC 4.99.1.9). Catalysed by protoporphyrin/coproporphyrin ferrochelatase: Fech.
(9) Fe-coproporphyrin III => Heme. Reaction R11522. No gene is listed for this step.

NAD biosynthesis, aspartate => quinolinate => NAD (module M00115, partly present):
(1) L-Aspartate => Iminoaspartate. L-Aspartate + NAD+ <=> Iminoaspartate + NADH + H+ (R07410, EC 1.4.1.21). Catalysed by aspartate dehydrogenase: Aspdh (110334327). Alternatively: L-Aspartate + NADP+ <=> Iminoaspartate + NADPH + H+ (R07407, EC 1.4.1.21). Catalysed by aspartate dehydrogenase: Aspdh.
(2) Iminoaspartate => Quinolinate. Reaction R04292. No gene is listed for this step.
(3) Quinolinate => Nicotinate D-ribonucleotide. Reaction R03348 (Qprt), as in step 7 of module M00912.
(4) Nicotinate D-ribonucleotide => Deamino-NAD+. Reaction R03005 (Nmnat2, Nmnat1, Nmnat3), as in step 8 of module M00912.
(5) Deamino-NAD+ => NAD+. Reaction R00257 (Nadsyn1), as in step 9 of module M00912.

Lipoic acid biosynthesis, plants and bacteria, octanoyl-ACP => dihydrolipoyl-E2/H (module M00881, partly present):
(1) Octanoyl-[acp] => [Lipoyl-carrier protein E2]-N6-octanoyl-L-lysine. Octanoyl-[acp] + Lipoyl-carrier protein E2 <=> [Lipoyl-carrier protein E2]-N6-octanoyl-L-lysine + Acyl-carrier protein (R12427, EC 2.3.1.181). Catalysed by lipoyltransferase 1: Lipt1.
(2) [Lipoyl-carrier protein E2]-N6-octanoyl-L-lysine => Enzyme N6-(dihydrolipoyl)lysine. [Lipoyl-carrier protein E2]-N6-octanoyl-L-lysine + [Fe-S] cluster scaffold protein carrying a [4Fe-4S]2+ cluster + 2 S-Adenosyl-L-methionine + 2 Reduced [2Fe-2S] ferredoxin + 8 H+ <=> Enzyme N6-(dihydrolipoyl)lysine + [Fe-S] cluster scaffold protein + 2 Hydrogen sulfide + 4 Fe2+ + 2 L-Methionine + 2 5'-Deoxyadenosine + 2 Oxidized [2Fe-2S] ferredoxin (R12423, EC 2.8.1.8). Catalysed by lipoyl synthase: Lias.
(3) From the substrate of step 1: Octanoyl-[acp] => [Glycine cleavage system H]-N6-octanoyl-L-lysine. Reaction R12428 (Lipt2), as in step 1 of module M00883.
(4) [Glycine cleavage system H]-N6-octanoyl-L-lysine => Dihydrolipoylprotein. Reaction R12424 (Lias), as in step 2 of module M00883.

Further reactions:
  L-Glutamate => L-Glutamyl-tRNA(Glu). tRNA(Glu) + L-Glutamate + ATP <=> L-Glutamyl-tRNA(Glu) + Diphosphate + AMP (R05578, EC 6.1.1.17). Catalysed by glutamyl-tRNA synthetase: Ears2 (110328839); bifunctional glutamyl/prolyl-tRNA synthetase: Eprs1 (110321198).
  Malonyl-[acp] methyl ester => 3-Ketoglutaryl-[acp] methyl ester. Malonyl-[acp] methyl ester + Malonyl-[acyl-carrier protein] <=> 3-Ketoglutaryl-[acp] methyl ester + CO2 + Acyl-carrier protein (R10115, EC 2.3.1.179). Catalysed by 3-oxoacyl-[acyl-carrier-protein] synthase II: Oxsm (110325615).
  Glutaryl-[acp] methyl ester => 3-Ketopimeloyl-[acp] methyl ester. Glutaryl-[acp] methyl ester + Malonyl-[acyl-carrier protein] <=> 3-Ketopimeloyl-[acp] methyl ester + CO2 + Acyl-carrier protein (R10119, EC 2.3.1.179). Catalysed by 3-oxoacyl-[acyl-carrier-protein] synthase II: Oxsm.
  Riboflavin => FMN. ATP + Riboflavin <=> ADP + FMN (R00549, EC 2.7.1.26). Catalysed by riboflavin kinase: Rfk (110333440).
  FMN => FAD. ATP + FMN <=> Diphosphate + FAD (R00161, EC 2.7.7.2). Catalysed by FAD synthetase: Flad1 (110320088).
  5-Methoxy-2-methyl-3-(all-trans-polyprenyl)benzene-1,4-diol => 3-Demethylubiquinol. 5-Methoxy-2-methyl-3-(all-trans-polyprenyl)benzene-1,4-diol + Reduced acceptor + Oxygen <=> 3-Demethylubiquinol + Acceptor + H2O (R12067, EC 1.14.99.60). Catalysed by 3-demethoxyubiquinol 3-hydroxylase: Coq7.
  Cob(II)yrinate a,c diamide => Adenosyl cobyrinate a,c diamide. 2 ATP + 2 Cob(II)yrinate a,c diamide + [Reduced NADPH---hemoprotein reductase] <=> 2 Triphosphate + 2 Adenosyl cobyrinate a,c diamide + [Oxidized NADPH---hemoprotein reductase] (R12184, EC 2.5.1.17). Catalysed by cob(I)alamin adenosyltransferase: Mmab (110313039).
  D-Fructose 6-phosphate => D-Mannose 6-phosphate. D-Mannose 6-phosphate <=> D-Fructose 6-phosphate (R00772, EC 5.3.1.8). Catalysed by mannose-6-phosphate isomerase: Mpi (110328039).
  D-Mannose 6-phosphate <=> D-Mannose 1-phosphate (R01818, EC 5.4.2.8). Catalysed by phosphomannomutase: Pmm2 (110329866), Pmm1 (110334856).
  D-Mannose 1-phosphate => GDP-mannose. GTP + D-Mannose 1-phosphate <=> Diphosphate + GDP-mannose (R00885, EC 2.7.7.13). Catalysed by mannose-1-phosphate guanylyltransferase: Gmppa (110321544), Gmppb (110328018).
  Dihydropteroate => Dihydrofolate. ATP + Dihydropteroate + L-Glutamate <=> ADP + Orthophosphate + Dihydrofolate (R02237, EC 6.3.2.17). Catalysed by folylpolyglutamate synthase: Fpgs (110318401).
  Dihydrofolate <=> Tetrahydrofolate. Tetrahydrofolate + NAD+ <=> Dihydrofolate + NADH + H+ (R00936, EC 1.5.1.3). Catalysed by dihydrofolate reductase: Dhfr (110328950).
  Dihydrofolate <=> Tetrahydrofolate. Tetrahydrofolate + NADP+ <=> Dihydrofolate + NADPH + H+ (R00939, EC 1.5.1.3). Catalysed by dihydrofolate reductase: Dhfr.
  2-Oxo-3-hydroxy-4-phosphobutanoate <=> O-Phospho-4-hydroxy-L-threonine. O-Phospho-4-hydroxy-L-threonine + 2-Oxoglutarate <=> 2-Oxo-3-hydroxy-4-phosphobutanoate + L-Glutamate (R05085, EC 2.6.1.52). Catalysed by phosphoserine aminotransferase: Psat1 (110321220).
  Pyridoxine phosphate => Pyridoxal phosphate. Pyridoxine phosphate + Oxygen <=> Hydrogen peroxide + Pyridoxal phosphate (R00278, EC 1.4.3.5). Catalysed by pyridoxamine 5'-phosphate oxidase: Pnpo (110332205).
  Thiamin monophosphate => Thiamine. Thiamin monophosphate + H2O <=> Thiamine + Orthophosphate (R02135, EC 3.1.3.1). Catalysed by alkaline phosphatase: 110321885, 110321909, 110322118, 110322154, Alpl (110322797).
  Thiamine => Thiamin diphosphate. ATP + Thiamine <=> AMP + Thiamin diphosphate (R00619, EC 2.7.6.2). Catalysed by thiamine pyrophosphokinase: Tpk1 (110315962).
  L-Valine <=> 3-Methyl-2-oxobutanoic acid. L-Valine + 2-Oxoglutarate <=> 3-Methyl-2-oxobutanoic acid + L-Glutamate (R01214, EC 2.6.1.42). Catalysed by branched-chain amino acid aminotransferase: Bcat1 (110316419), Bcat2 (110321294).
  3-Aminopropanal => beta-Alanine. 3-Aminopropanal + NAD+ + H2O <=> beta-Alanine + NADH + H+ (R00904, EC 1.2.1.3). Catalysed by aldehyde dehydrogenase (NAD+): Aldh2 (110313054), Aldh1b1 (110323147), 110331656.
  7,8-Dihydroneopterin 3'-triphosphate => 7,8-Dihydroneopterin. 7,8-Dihydroneopterin 3'-triphosphate + 3 H2O <=> 7,8-Dihydroneopterin + 3 Orthophosphate (R04620, EC 3.1.3.1). Catalysed by alkaline phosphatase: 110321885, 110321909, 110322118, 110322154, Alpl.
  Phylloquinol => Vitamin K1 epoxide. Gla protein + Vitamin K1 epoxide + H2O <=> Gla protein precursor + Phylloquinol + CO2 + Oxygen (R05144, EC 4.1.1.90). Catalysed by vitamin K-dependent gamma-carboxylase: Ggcx (110315938).
  Vitamin K1 epoxide => Phylloquinone. Phylloquinone + Oxidized dithiothreitol + H2O <=> Vitamin K1 epoxide + Dithiothreitol (R03511, EC 1.17.4.4). Catalysed by vitamin-K-epoxide reductase (warfarin-sensitive): Vkorc1 (110332422).
  Phylloquinone => Phylloquinol. Phylloquinone + NADH + H+ <=> Phylloquinol + NAD+ (R03816, EC 1.6.5.2). Catalysed by NAD(P)H dehydrogenase (quinone): Nqo1 (110337573).
  Heme => Heme O. Heme + H2O + trans,trans-Farnesyl diphosphate <=> Heme O + Diphosphate (R07411, EC 2.5.1.141). Catalysed by heme o synthase: 110331676.
  Heme O => Heme A. Heme O + H2O + 2 Acceptor <=> Heme A + 2 Reduced acceptor (R07412, EC 1.17.99.9). Catalysed by heme a synthase: Cox15 (110325962).
  GTP => 7,8-Dihydroneopterin 3'-triphosphate. GTP + H2O <=> 7,8-Dihydroneopterin 3'-triphosphate + Formate (R00424, EC 3.5.4.16). Catalysed by GTP cyclohydrolase IA: Gch1 (110325935).
  7,8-Dihydroneopterin 3'-triphosphate => 6-Pyruvoyltetrahydropterin. 7,8-Dihydroneopterin 3'-triphosphate <=> 6-Pyruvoyltetrahydropterin + Triphosphate (R04286, EC 4.2.3.12). Catalysed by 6-pyruvoyltetrahydropterin/6-carboxytetrahydropterin synthase: Pts (110328215).
  6-Pyruvoyltetrahydropterin => Tetrahydrobiopterin. Tetrahydrobiopterin + 2 NADP+ <=> 6-Pyruvoyltetrahydropterin + 2 NADPH + 2 H+ (R08208, EC 1.1.1.153). Catalysed by sepiapterin reductase: Spr (110316619).
  Menaquinol => 2,3-Epoxymenaquinone. 2,3-Epoxymenaquinone + Gla protein + H2O <=> Menaquinol + Gla protein precursor + CO2 + Oxygen (R09991, EC 4.1.1.90). Catalysed by vitamin K-dependent gamma-carboxylase: Ggcx.
  2,3-Epoxymenaquinone => Menaquinone. 2,3-Epoxymenaquinone + Dithiothreitol <=> Menaquinone + Oxidized dithiothreitol + H2O (R09992, EC 1.17.4.4). Catalysed by vitamin-K-epoxide reductase (warfarin-sensitive): Vkorc1.
  Menaquinone => Menaquinol. Menaquinone + H+ + NADH <=> Menaquinol + NAD+ (R02964, EC 1.6.5.2). Catalysed by NAD(P)H dehydrogenase (quinone): Nqo1.
  NAD+ => NADP+. ATP + NAD+ <=> ADP + NADP+ (R00104, EC 2.7.1.23). Catalysed by NAD+ kinase: Nadk (110322857), Nadk2 (110328959).
  Dihydrofolate <=> Folate. Dihydrofolate + NAD+ <=> Folate + NADH + H+ (R02235, EC 1.5.1.3). Catalysed by dihydrofolate reductase: Dhfr.
  Folate => Tetrahydrofolate. Tetrahydrofolate + 2 NAD+ <=> Folate + 2 NADH + 2 H+ (R00937, EC 1.5.1.3). Catalysed by dihydrofolate reductase: Dhfr.
  Tetrahydrofolate <=> THF-L-glutamate. ATP + Tetrahydrofolate + L-Glutamate <=> ADP + Orthophosphate + THF-L-glutamate (R00942, EC 6.3.2.17). Catalysed by folylpolyglutamate synthase: Fpgs.
  Folate => Tetrahydrofolate. Tetrahydrofolate + 2 NADP+ <=> Folate + 2 NADPH + 2 H+ (R00940, EC 1.5.1.3). Catalysed by dihydrofolate reductase: Dhfr.
  Dihydrofolate <=> Folate. Dihydrofolate + NADP+ <=> Folate + NADPH + H+ (R02236, EC 1.5.1.3). Catalysed by dihydrofolate reductase: Dhfr.
  Enzyme N6-(dihydrolipoyl)lysine <=> Enzyme N6-(lipoyl)lysine. Enzyme N6-(dihydrolipoyl)lysine + NAD+ <=> Enzyme N6-(lipoyl)lysine + NADH + H+ (R07618, EC 1.8.1.4). Catalysed by dihydrolipoyl dehydrogenase: Dld (110324154).
  beta-Carotene => Retinal. beta-Carotene + Oxygen <=> 2 Retinal (R00032, EC 1.13.11.63). Catalysed by beta-carotene 15,15'-dioxygenase: Bco1 (110337549).
  Pyridoxal <=> Pyridoxal phosphate. Pyridoxal phosphate + H2O <=> Pyridoxal + Orthophosphate (R00173, EC 3.1.3.74). Catalysed by pyridoxal phosphatase: Pdxp (110334906); pyridoxal phosphate phosphatase PHOSPHO2: Phospho2 (110318918).
  Pyridoxal <=> Pyridoxal phosphate. ATP + Pyridoxal <=> ADP + Pyridoxal phosphate (R00174, EC 2.7.1.35). Catalysed by pyridoxine kinase: Pdxk (110326837), 110337958.
  L-Methionine => S-Adenosyl-L-methionine. Orthophosphate + Diphosphate + S-Adenosyl-L-methionine <=> ATP + L-Methionine + H2O (R00177, EC 2.5.1.6). Catalysed by S-adenosylmethionine synthetase: Mat2a (110314355), Mat1a (110325845), Mat2b (110332080).
  Nicotinate => Nicotinate D-ribonucleotide. Nicotinate D-ribonucleotide + Diphosphate + ADP + Orthophosphate <=> Nicotinate + 5-Phospho-alpha-D-ribose 1-diphosphate + ATP + H2O + H+ (R01724, EC 6.3.4.21). Catalysed by nicotinate phosphoribosyltransferase: Naprt (110335079).
  Cob(I)alamin => Cobamide coenzyme. ATP + Cob(I)alamin <=> Triphosphate + Cobamide coenzyme (R01492, EC 2.5.1.17). Catalysed by cob(I)alamin adenosyltransferase: Mmab.
  Pyridoxine <=> Pyridoxine phosphate. ATP + Pyridoxine <=> ADP + Pyridoxine phosphate (R01909, EC 2.7.1.35). Catalysed by pyridoxine kinase: Pdxk, 110337958.
  Pyridoxine <=> Pyridoxine phosphate. Pyridoxine + Orthophosphate <=> Pyridoxine phosphate + H2O (R01911, EC 3.1.3.74). Catalysed by pyridoxal phosphatase: Pdxp; pyridoxal phosphate phosphatase PHOSPHO2: Phospho2.
  Retinol <=> Retinal. Retinol + NAD+ <=> Retinal + NADH + H+ (R02124, EC 1.1.1.105). Catalysed by 17beta-estradiol 17-dehydrogenase / all-trans-retinol dehydrogenase (NAD+) / 3alpha(17beta)-hydroxysteroid dehydrogenase (NAD+): Hsd17b6 (110326955); all-trans-retinol dehydrogenase (NAD+): Sdr16c5 (110338936).
  3-(4-Hydroxyphenyl)pyruvate => Homogentisate. 3-(4-Hydroxyphenyl)pyruvate + Oxygen <=> Homogentisate + CO2 (R02521, EC 1.13.11.27). Catalysed by 4-hydroxyphenylpyruvate dioxygenase: Hpd (110312930).
  L-Cysteine => [Enzyme]-S-sulfanylcysteine. [Enzyme]-cysteine + L-Cysteine <=> [Enzyme]-S-sulfanylcysteine + L-Alanine (R07460, EC 2.8.1.7). Catalysed by cysteine desulfurase: Nfs1 (110318124), 110329831.
  Retinol <=> Retinal. Retinol + NADP+ <=> Retinal + NADPH + H+ (R08379, EC 1.1.1.300). Catalysed by short-chain dehydrogenase/reductase 3: Dhrs3 (110323041); retinol dehydrogenase 11: Rdh11 (110324273); retinol dehydrogenase 12: Rdh12 (110324761); retinol dehydrogenase 13: Rdh13 (110336860).
  7,8-Dihydrobiopterin => Tetrahydrobiopterin. Tetrahydrobiopterin + NADP+ <=> 7,8-Dihydrobiopterin + NADPH + H+ (R11765, EC 1.5.1.3). Catalysed by dihydrofolate reductase: Dhfr.
  THF-polyglutamate <=> THF-polyglutamate. ATP + THF-polyglutamate(n) + L-Glutamate <=> ADP + Orthophosphate + THF-polyglutamate(n+1) (R04241, EC 6.3.2.17). Catalysed by folylpolyglutamate synthase: Fpgs.
  THF-polyglutamate => Tetrahydrofolate. THF-polyglutamate + (n-1) H2O <=> Tetrahydrofolate + (n-1) L-Glutamate (R04242, EC 3.4.19.9). Catalysed by gamma-glutamyl hydrolase: Ggh (110338856).

Modules complete in this genome:
  Ubiquinone biosynthesis, eukaryotes, 4-hydroxybenzoate + polyprenyl-PP => ubiquinone (M00128)
  Ascorbate biosynthesis, animals, glucose-1P => ascorbate (M00129)
  Adenine ribonucleotide biosynthesis, IMP => ADP,ATP (M00049)
  Pyrimidine ribonucleotide biosynthesis, UMP => UDP/UTP,CDP/CTP (M00052)
  C1-unit interconversion, eukaryotes (M00141)
  Glutathione biosynthesis, glutamate => glutathione (M00118)
  Coenzyme A biosynthesis, pantothenate => CoA (M00120)
  Heme biosynthesis, animals and fungi, glycine => heme (M00868)
  Tetrahydrobiopterin biosynthesis, GTP => BH4 (M00842)
  Lipoic acid biosynthesis, eukaryotes, octanoyl-ACP => dihydrolipoyl-H (M00882)
  Lipoic acid biosynthesis, animals and bacteria, octanoyl-ACP => dihydrolipoyl-H => dihydrolipoyl-E2 (M00883)
  Molybdenum cofactor biosynthesis, GTP => molybdenum cofactor (M00880)
  NAD biosynthesis, tryptophan => quinolinate => NAD (M00912)
